Pyruvate metabolism in Gardnerella vaginalis
Subsystem of 2702.528 (emmamglass/bacterialvaginosis_interactions), a genome-scale metabolic model of Gardnerella vaginalis. It holds 6 reactions and 10 genes.
The model file names no subsystems; reactions are grouped by the subsystem or pathway that their identifiers have in BiGG, VMH, KEGG or MetaCyc, so a group may be only a fragment of its pathway.
The model names genes by KEGG entries, such as pfac:PFJ30894_01817. These are probably homologs, not this organism's own genes.

1. Glyoxalase Ii, EC 3.1.2.6
   (R)-S-Lactoylglutathione + H2O <-> GSH + D-Lactate + H+  (cytosol)
   Genes: pfac:PFJ30894_01817 or pib:BBD41_28965 or haxi:HAALTHF_35130n

2. (R)-S-Lactoylglutathione methylglyoxal-lyase (isomerizing), EC 4.4.1.5
   (R)-S-Lactoylglutathione <-> 2-Oxopropanal + GSH  (cytosol)
   Genes: lor:AYI71_00765

3. D-Lactate Dehydrogenase, EC 1.1.1.28
   NAD + D-Lactate <-> NADH + Pyruvate + H+  (cytosol)
   Genes: lor:AYI71_04275 or lrt:LRI_0357 or lrt:LRI_0301

4. 'malic' enzyme, EC 1.1.1.38, 1.1.1.39
   L-Malate + NAD <-> NADH + CO2 + Pyruvate  (cytosol)
   Genes: cac:CA_C1589

5. NTP:pyruvate O2-phosphotransferase, EC 2.7.1.40
   NTP + Pyruvate <-> NDP + Phosphoenolpyruvate + H+  (cytosol)
   Genes: lre:Lreu_0751

6. Acylphosphatase, EC 3.6.1.7
   H2O + Acetylphosphate -> Phosphate + Acetate + H+  (cytosol)
   Genes: lsj:LSJ_0571c

Genes: pfac:PFJ30894_01817, pib:BBD41_28965, haxi:HAALTHF_35130n, cac:CA_C1589, lor:AYI71_04275, lrt:LRI_0357, lrt:LRI_0301, lre:Lreu_0751, lor:AYI71_00765, lsj:LSJ_0571c